A KEGG organism pathway
Organism: Escherichia coli O55:H7 RM12579 (EPEC) (Prokaryotes > Bacteria > Enterobacteria > Escherichia)
Genes are placed on KEGG's reference pathway by orthology. The organism may not use every step.
Only part of this genome's gene assignments is listed here.

## Reactions
sn-Glycerol 3-phosphate => 1-Acyl-sn-glycerol 3-phosphate. sn-Glycerol 3-phosphate + Acyl-CoA <=> 1-Acyl-sn-glycerol 3-phosphate + CoA (R00851, EC 2.3.1.15). Catalysed by glycerol-3-phosphate O-acyltransferase: ECO55CA74_23300.
1-Acyl-sn-glycerol 3-phosphate => Phosphatidate. Phosphatidate + CoA <=> 1-Acyl-sn-glycerol 3-phosphate + Acyl-CoA (R02241, EC 2.3.1.51). Catalysed by 1-acyl-sn-glycerol-3-phosphate acyltransferase: ECO55CA74_17830.
Glycerol => sn-Glycerol 3-phosphate. ATP + Glycerol <=> ADP + sn-Glycerol 3-phosphate (R00847, EC 2.7.1.30). Catalysed by glycerol kinase: glpK (ECO55CA74_22680).
Acyl phosphate + sn-Glycerol 3-phosphate => 1-Acyl-sn-glycerol 3-phosphate. Acyl phosphate + sn-Glycerol 3-phosphate <=> 1-Acyl-sn-glycerol 3-phosphate + Orthophosphate (R12241, EC 2.3.1.275). Catalysed by acyl phosphate:glycerol-3-phosphate acyltransferase: ECO55CA74_18025.
1,2-Diacyl-sn-glycerol => Phosphatidate. ATP + 1,2-Diacyl-sn-glycerol <=> ADP + Phosphatidate (R02240, EC 2.7.1.107). Catalysed by diacylglycerol kinase (ATP): ECO55CA74_23305.
Digalactosyl-diacylglycerol => 1,2-Diacyl-3-beta-D-galactosyl-sn-glycerol. Digalactosyl-diacylglycerol + H2O <=> 1,2-Diacyl-3-beta-D-galactosyl-sn-glycerol + D-Galactose (R04470, EC 3.2.1.22). Catalysed by alpha-galactosidase: ECO55CA74_23705.
Glycerol <=> Glycerone. Glycerol + NAD+ <=> Glycerone + NADH + H+ (R01034, EC 1.1.1.6). Catalysed by glycerol dehydrogenase: gldA (ECO55CA74_22815).
Glycerone => Glycerone phosphate. Phosphoenolpyruvate + Glycerone <=> Pyruvate + Glycerone phosphate (R01012, EC 2.7.1.121). Catalysed by phosphoenolpyruvate---glycerone phosphotransferase subunit DhaK: ECO55CA74_07165; phosphoenolpyruvate---glycerone phosphotransferase subunit DhaL: ECO55CA74_07160; phosphoenolpyruvate---glycerone phosphotransferase subunit DhaM: ECO55CA74_07155.
D-Glycerate => 2-Phospho-D-glycerate. D-Glycerate + ATP <=> 2-Phospho-D-glycerate + ADP (R08572, EC 2.7.1.165). Catalysed by glycerate 2-kinase: ECO55CA74_03095, ECO55CA74_18335.
Glycerol <=> D-Glyceraldehyde. Glycerol + NADP+ <=> D-Glyceraldehyde + NADPH + H+ (R01041, EC 1.1.1.2). Catalysed by alcohol dehydrogenase (NADP+): ECO55CA74_02085.
Acyl-[acyl-carrier protein] => Acyl phosphate. Acyl-[acyl-carrier protein] + Orthophosphate <=> Acyl phosphate + Acyl-carrier protein (R12240, EC 2.3.1.274). Catalysed by phosphate acyltransferase: ECO55CA74_06585.

The pathway described above: Glycerolipid metabolism - Escherichia coli O55:H7 RM12579 (EPEC)
KEGG pathway elr00561
Class: Metabolism > Lipid metabolism
